A KEGG organism pathway
Organism: Gallaecimonas kandeliae (Prokaryotes > Bacteria > Enterobacteria > Gallaecimonas) (part 2 of 3)
Projected from a reference pathway through KEGG orthologs, so not all of it need apply to this organism.

## Reaction sequence 14 (genes listed for only part of it)
2. 1-Deoxy-D-xylulose 5-phosphate <=> 2-C-Methyl-D-erythritol 4-phosphate. 2-C-Methyl-D-erythritol 4-phosphate + NADP+ <=> 1-Deoxy-D-xylulose 5-phosphate + NADPH + H+ (R05688, EC 1.1.1.267). Catalysed by 1-deoxy-D-xylulose-5-phosphate reductoisomerase: ispC (PVT67_12690).
3. 2-C-Methyl-D-erythritol 4-phosphate <=> 4-(Cytidine 5'-diphospho)-2-C-methyl-D-erythritol. 2-C-Methyl-D-erythritol 4-phosphate + CTP <=> 4-(Cytidine 5'-diphospho)-2-C-methyl-D-erythritol + Diphosphate (R05633, EC 2.7.7.60). Catalysed by 2-C-methyl-D-erythritol 4-phosphate cytidylyltransferase: ispD (PVT67_04125).
4. 4-(Cytidine 5'-diphospho)-2-C-methyl-D-erythritol <=> 2-Phospho-4-(cytidine 5'-diphospho)-2-C-methyl-D-erythritol. 4-(Cytidine 5'-diphospho)-2-C-methyl-D-erythritol + ATP <=> 2-Phospho-4-(cytidine 5'-diphospho)-2-C-methyl-D-erythritol + ADP (R05634, EC 2.7.1.148). Catalysed by 4-diphosphocytidyl-2-C-methyl-D-erythritol kinase: ispE (PVT67_13120).
5. 2-Phospho-4-(cytidine 5'-diphospho)-2-C-methyl-D-erythritol <=> 2-C-Methyl-D-erythritol 2,4-cyclodiphosphate. 2-Phospho-4-(cytidine 5'-diphospho)-2-C-methyl-D-erythritol <=> 2-C-Methyl-D-erythritol 2,4-cyclodiphosphate + CMP (R05637, EC 4.6.1.12). Catalysed by 2-C-methyl-D-erythritol 2,4-cyclodiphosphate synthase: ispF (PVT67_04130).
6. 2-C-Methyl-D-erythritol 2,4-cyclodiphosphate <=> 1-Hydroxy-2-methyl-2-butenyl 4-diphosphate. 2-C-Methyl-D-erythritol 2,4-cyclodiphosphate + 2 Reduced ferredoxin <=> 1-Hydroxy-2-methyl-2-butenyl 4-diphosphate + H2O + 2 Oxidized ferredoxin (R08689, EC 1.17.7.1). Catalysed by (E)-4-hydroxy-3-methylbut-2-enyl-diphosphate synthase: ispG (PVT67_13420). Alternatively: 1-Hydroxy-2-methyl-2-butenyl 4-diphosphate + H2O + Oxidized flavodoxin <=> 2-C-Methyl-D-erythritol 2,4-cyclodiphosphate + Reduced flavodoxin (R10859, EC 1.17.7.3). Catalysed by (E)-4-hydroxy-3-methylbut-2-enyl-diphosphate synthase: ispG.
7. 1-Hydroxy-2-methyl-2-butenyl 4-diphosphate <=> Isopentenyl diphosphate. 1-Hydroxy-2-methyl-2-butenyl 4-diphosphate + 2 Reduced ferredoxin + 2 H+ <=> Isopentenyl diphosphate + 2 Oxidized ferredoxin + H2O (R05884, EC 1.17.7.4). Catalysed by 4-hydroxy-3-methylbut-2-en-1-yl diphosphate reductase: ispH (PVT67_15030).
8. Isopentenyl diphosphate <=> Dimethylallyl diphosphate. Reaction R01123. No gene is listed for this step.

## Reaction sequence 15 (genes listed for only part of it)
1. L-Aspartate <=> 4-Phospho-L-aspartate. Reaction R00480 (PVT67_04195, lysC, thrA, PVT67_16925), as in step 1 of reaction sequence 8.
2. 4-Phospho-L-aspartate <=> L-Aspartate 4-semialdehyde. Reaction R02291 (PVT67_10700), as in step 2 of reaction sequence 8.
3. L-Aspartate 4-semialdehyde <=> (2S,4S)-4-Hydroxy-2,3,4,5-tetrahydrodipicolinate. L-Aspartate 4-semialdehyde + Pyruvate <=> (2S,4S)-4-Hydroxy-2,3,4,5-tetrahydrodipicolinate + H2O (R10147, EC 4.3.3.7). Catalysed by 4-hydroxy-tetrahydrodipicolinate synthase: dapA (PVT67_06560).
4. (2S,4S)-4-Hydroxy-2,3,4,5-tetrahydrodipicolinate <=> 2,3,4,5-Tetrahydrodipicolinate. 2,3,4,5-Tetrahydrodipicolinate + NAD+ + H2O <=> (2S,4S)-4-Hydroxy-2,3,4,5-tetrahydrodipicolinate + NADH + H+ (R04198, EC 1.17.1.8). Catalysed by 4-hydroxy-tetrahydrodipicolinate reductase: dapB (PVT67_04835). Alternatively: 2,3,4,5-Tetrahydrodipicolinate + NADP+ + H2O <=> (2S,4S)-4-Hydroxy-2,3,4,5-tetrahydrodipicolinate + NADPH + H+ (R04199, EC 1.17.1.8). Catalysed by 4-hydroxy-tetrahydrodipicolinate reductase: dapB.
5. 2,3,4,5-Tetrahydrodipicolinate <=> LL-2,6-Diaminoheptanedioate. Reaction R07613. No gene is listed for this step.
6. LL-2,6-Diaminoheptanedioate <=> meso-2,6-Diaminoheptanedioate (R02735, EC 5.1.1.7). Catalysed by diaminopimelate epimerase: dapF (PVT67_18215).
7. meso-2,6-Diaminoheptanedioate <=> L-Lysine. meso-2,6-Diaminoheptanedioate <=> L-Lysine + CO2 (R00451, EC 4.1.1.20). Catalysed by diaminopimelate decarboxylase: lysA (PVT67_18210).

## Reaction sequence 16 (genes listed for only part of it)
1. L-Glutamyl-tRNA(Glu) <=> (S)-4-Amino-5-oxopentanoate. Reaction R04109 (hemA), as in step 2 of reaction sequence 12.
2. (S)-4-Amino-5-oxopentanoate <=> 5-Aminolevulinate. Reaction R02272 (hemL, PVT67_05675), as in step 3 of reaction sequence 12.
3. 5-Aminolevulinate <=> Porphobilinogen. Reaction R00036 (hemB), as in step 4 of reaction sequence 12.
4. Porphobilinogen <=> Hydroxymethylbilane. Reaction R00084 (hemC), as in step 5 of reaction sequence 12.
5. Hydroxymethylbilane <=> Uroporphyrinogen III. Reaction R03165. No gene is listed for this step.
6. Uroporphyrinogen III <=> Precorrin 2. 2 S-Adenosyl-L-methionine + Uroporphyrinogen III <=> 2 S-Adenosyl-L-homocysteine + Precorrin 2 (R03194, EC 2.1.1.107). Catalysed by uroporphyrin-III C-methyltransferase / precorrin-2 dehydrogenase / sirohydrochlorin ferrochelatase: cysG (PVT67_03210); uroporphyrin-III C-methyltransferase: PVT67_18165.
7. Precorrin 2 <=> Sirohydrochlorin. Precorrin 2 + NAD+ <=> Sirohydrochlorin + NADH + H+ (R03947, EC 1.3.1.76). Catalysed by uroporphyrin-III C-methyltransferase / precorrin-2 dehydrogenase / sirohydrochlorin ferrochelatase: cysG.
8. Sirohydrochlorin <=> Siroheme. Siroheme + 2 H+ <=> Fe2+ + Sirohydrochlorin (R02864, EC 4.99.1.4). Catalysed by uroporphyrin-III C-methyltransferase / precorrin-2 dehydrogenase / sirohydrochlorin ferrochelatase: cysG.

## Reaction sequence 17 (genes listed for only part of it)
1. Ammonia <=> L-Glutamine. ATP + L-Glutamate + Ammonia <=> ADP + Orthophosphate + L-Glutamine (R00253, EC 6.3.1.2). Catalysed by glutamine synthetase: glnA (PVT67_17795).
2. L-Glutamine <=> Carbamoyl phosphate. 2 ATP + L-Glutamine + HCO3- + H2O <=> 2 ADP + Orthophosphate + L-Glutamate + Carbamoyl phosphate (R00575, EC 6.3.5.5). Catalysed by carbamoyl-phosphate synthase large subunit: carB (PVT67_04870); carbamoyl-phosphate synthase small subunit: carA (PVT67_04865).
3. Carbamoyl phosphate <=> L-Citrulline. Carbamoyl phosphate + L-Ornithine <=> Orthophosphate + L-Citrulline (R01398, EC 2.1.3.3). Catalysed by ornithine carbamoyltransferase: argF (PVT67_16770).
4. L-Citrulline <=> N-(L-Arginino)succinate. ATP + L-Citrulline + L-Aspartate <=> AMP + Diphosphate + N-(L-Arginino)succinate (R01954, EC 6.3.4.5). Catalysed by argininosuccinate synthase: PVT67_16765.
5. N-(L-Arginino)succinate <=> L-Arginine. N-(L-Arginino)succinate <=> Fumarate + L-Arginine (R01086, EC 4.3.2.1). Catalysed by argininosuccinate lyase / amino-acid N-acetyltransferase: argH (PVT67_16760).
6. L-Arginine <=> CO2 + Ammonia. Reaction R13308. No gene is listed for this step.

## Reaction sequence 18
1. Chorismate <=> Prephenate (R01715, EC 5.4.99.5). Catalysed by chorismate mutase / prephenate dehydratase: PVT67_12245; chorismate mutase / prephenate dehydrogenase: tyrA (PVT67_09435).
2. Prephenate <=> Phenylpyruvate. Prephenate <=> Phenylpyruvate + H2O + CO2 (R01373, EC 4.2.1.51). Catalysed by chorismate mutase / prephenate dehydratase: PVT67_12245.
3. Phenylpyruvate <=> L-Phenylalanine. L-Phenylalanine + 2-Oxoglutarate <=> Phenylpyruvate + L-Glutamate (R00694, EC 2.6.1.1, 2.6.1.9). Catalysed by aspartate aminotransferase: PVT67_09650; histidinol-phosphate aminotransferase: hisC.

## Reaction sequence 19 (genes listed for only part of it)
1. D-Glucose 1-phosphate <=> ADP-glucose. ATP + D-Glucose 1-phosphate <=> Diphosphate + ADP-glucose (R00948, EC 2.7.7.27). Catalysed by glucose-1-phosphate adenylyltransferase: glgC (PVT67_14245).
2. ADP-glucose <=> Amylose. ADP-glucose + Amylose <=> ADP + Amylose (R02421, EC 2.4.1.21). Catalysed by starch synthase: glgA (PVT67_14255).
3. Amylose <=> Starch (R02110, EC 2.4.1.18). Catalysed by 1,4-alpha-glucan branching enzyme: glgB (PVT67_14250).
4. Starch <=> Maltodextrin. Reaction R11261. No gene is listed for this step.
5. Maltodextrin <=> 1-alpha-D-[(1->4)-alpha-D-Glucosyl](n-1)-alpha-D-glucopyranoside. Reaction R01824. No gene is listed for this step.
6. 1-alpha-D-[(1->4)-alpha-D-Glucosyl](n-1)-alpha-D-glucopyranoside <=> alpha,alpha-Trehalose. Reaction R11256. No gene is listed for this step.

## Reaction sequence 20 (genes listed for only part of it)
1. Dimethylallyl diphosphate + Isopentenyl diphosphate <=> Geranyl diphosphate. Dimethylallyl diphosphate + Isopentenyl diphosphate <=> Diphosphate + Geranyl diphosphate (R01658, EC 2.5.1.1). Catalysed by farnesyl diphosphate synthase: ispA (PVT67_14720).
2. Geranyl diphosphate + Isopentenyl diphosphate <=> trans,trans-Farnesyl diphosphate. Geranyl diphosphate + Isopentenyl diphosphate <=> Diphosphate + trans,trans-Farnesyl diphosphate (R02003, EC 2.5.1.10). Catalysed by farnesyl diphosphate synthase: ispA.
3. trans,trans-Farnesyl diphosphate + Isopentenyl diphosphate <=> Geranylgeranyl diphosphate. Reaction R02061. No gene is listed for this step.

## Reaction sequence 21 (genes listed for only part of it)
1. D-Glucose 1-phosphate <=> dTDP-glucose. dTTP + D-Glucose 1-phosphate <=> Diphosphate + dTDP-glucose (R02328, EC 2.7.7.24). Catalysed by glucose-1-phosphate thymidylyltransferase: rfbA (PVT67_05965).
2. dTDP-glucose <=> dTDP-4-oxo-6-deoxy-D-glucose. dTDP-glucose <=> dTDP-4-oxo-6-deoxy-D-glucose + H2O (R06513, EC 4.2.1.46). Catalysed by dTDP-glucose 4,6-dehydratase: rfbB (PVT67_05960).
3. dTDP-4-oxo-6-deoxy-D-glucose <=> dTDP-4-dehydro-beta-L-rhamnose. Reaction R06514. No gene is listed for this step.
4. dTDP-4-dehydro-beta-L-rhamnose <=> dTDP-L-rhamnose. Reaction R02777. No gene is listed for this step.

## Further reactions
3-Oxo-OPC8-CoA <=> OPC6-CoA. OPC6-CoA + Acetyl-CoA <=> CoA + 3-Oxo-OPC8-CoA (R07891, EC 2.3.1.16). Catalysed by acetyl-CoA acyltransferase: fadA (PVT67_00045), fadI (PVT67_10780).
3-Oxo-OPC6-CoA <=> OPC4-CoA. OPC4-CoA + Acetyl-CoA <=> CoA + 3-Oxo-OPC6-CoA (R07895, EC 2.3.1.16). Catalysed by acetyl-CoA acyltransferase: fadA, fadI.
3-Oxo-OPC4-CoA <=> (+)-7-Isojasmonic acid CoA. (+)-7-Isojasmonic acid CoA + Acetyl-CoA <=> CoA + 3-Oxo-OPC4-CoA (R07899, EC 2.3.1.16). Catalysed by acetyl-CoA acyltransferase: fadA, fadI.
Acetyl-CoA <=> Acetoacetyl-CoA. 2 Acetyl-CoA <=> CoA + Acetoacetyl-CoA (R00238, EC 2.3.1.16, 2.3.1.9). Catalysed by acetyl-CoA C-acetyltransferase: PVT67_06270, PVT67_14285; acetyl-CoA acyltransferase: fadA, fadI.
trans-Anhydromevalonate 5-phosphate <=> Isopentenyl phosphate. trans-Anhydromevalonate 5-phosphate <=> Isopentenyl phosphate + CO2 (R12895, EC 4.1.1.126). Catalysed by flavin prenyltransferase: PVT67_03330.
Demethylmenaquinol <=> Menaquinol. Demethylmenaquinol + S-Adenosyl-L-methionine <=> Menaquinol + S-Adenosyl-L-homocysteine (R09736, EC 2.1.1.163). Catalysed by demethylmenaquinone methyltransferase / 2-methoxy-6-polyprenyl-1,4-benzoquinol methylase: PVT67_06995, ubiE.
Anthraniloyl-CoA <=> 2-Methylquinolin-4-ol. Anthraniloyl-CoA + 2 Malonyl-CoA <=> 2-Methylquinolin-4-ol + 3 CO2 + 3 CoA (R12049, EC 2.3.1.-). Catalysed by acyl carrier protein: acpP (PVT67_09215), PVT67_09840, PVT67_09845, PVT67_10900.
Indoleglycerol phosphate <=> Indole. Indoleglycerol phosphate <=> Indole + D-Glyceraldehyde 3-phosphate (R02340, EC 4.2.1.20). Catalysed by tryptophan synthase alpha chain: trpA; tryptophan synthase beta chain: trpB.
L-Methionine <=> S-Adenosyl-L-methionine. Orthophosphate + Diphosphate + S-Adenosyl-L-methionine <=> ATP + L-Methionine + H2O (R00177, EC 2.5.1.6). Catalysed by S-adenosylmethionine synthetase: metK (PVT67_15950).
L-Tryptophan <=> 7-Chloro-L-tryptophan. L-Tryptophan + FADH2 + Cl- + Oxygen + H+ <=> 7-Chloro-L-tryptophan + FAD + 2 H2O (R09570, EC 1.14.19.9). Catalysed by tryptophan 7-halogenase: PVT67_02605, PVT67_04845.
L-Arogenate <=> L-Phenylalanine. L-Arogenate <=> L-Phenylalanine + H2O + CO2 (R00691, EC 4.2.1.51). Catalysed by chorismate mutase / prephenate dehydratase: PVT67_12245.
L-Glutamate + L-Cysteine => gamma-L-Glutamyl-L-cysteine. ATP + L-Glutamate + L-Cysteine <=> ADP + Orthophosphate + gamma-L-Glutamyl-L-cysteine (R00894, EC 6.3.2.2). Catalysed by glutamate---cysteine ligase: gshA (PVT67_04230).
trans,trans-Farnesyl diphosphate <=> di-trans,poly-cis-Undecaprenyl diphosphate. trans,trans-Farnesyl diphosphate + 8 Isopentenyl diphosphate <=> di-trans,poly-cis-Undecaprenyl diphosphate + 8 Diphosphate (R06447, EC 2.5.1.31). Catalysed by undecaprenyl diphosphate synthase: uppS (PVT67_12700).
trans,trans-Farnesyl diphosphate <=> all-trans-Octaprenyl diphosphate. trans,trans-Farnesyl diphosphate + 5 Isopentenyl diphosphate <=> all-trans-Octaprenyl diphosphate + 5 Diphosphate (R09248, EC 2.5.1.90). Catalysed by octaprenyl-diphosphate synthase: ispB (PVT67_02435).
Acyl-carrier protein + Malonyl-CoA <=> Malonyl-[acyl-carrier protein]. Malonyl-CoA + Acyl-carrier protein <=> CoA + Malonyl-[acyl-carrier protein] (R01626, EC 2.3.1.39). Catalysed by [acyl-carrier-protein] S-malonyltransferase: fabD (PVT67_09225).
Acetyl-CoA <=> Malonyl-CoA. ATP + Acetyl-CoA + HCO3- <=> ADP + Orthophosphate + Malonyl-CoA (R00742, EC 6.4.1.2). Catalysed by acetyl-CoA carboxylase, biotin carboxylase subunit: accC (PVT67_17085); acetyl-CoA carboxylase carboxyl transferase subunit alpha: accA (PVT67_12635); acetyl-CoA carboxylase carboxyl transferase subunit beta: accD (PVT67_10685); acetyl-CoA carboxylase biotin carboxyl carrier protein: accB (PVT67_17090).
Acetate <=> Acetyl-CoA. ATP + Acetate + CoA <=> AMP + Diphosphate + Acetyl-CoA (R00235, EC 6.2.1.1). Catalysed by acetyl-CoA synthetase: acs (PVT67_08770), acsA (PVT67_10920).
Propanoyl-CoA + Acetyl-CoA <=> 2-Methylacetoacetyl-CoA. Propanoyl-CoA + Acetyl-CoA <=> CoA + 2-Methylacetoacetyl-CoA (R00927, EC 2.3.1.16). Catalysed by acetyl-CoA acyltransferase: fadA, fadI.
Acetaldehyde <=> Acetate. Acetaldehyde + NADP+ + H2O <=> Acetate + NADPH + H+ (R00711, EC 1.2.1.-). Catalysed by aldehyde dehydrogenase: PVT67_16090.
Malonyl-CoA <=> Dodecanoyl-[acyl-carrier protein]. Malonyl-CoA + Acetyl-CoA <=> Dodecanoyl-[acyl-carrier protein] (R11671). Catalysed by 3-oxoacyl-[acyl-carrier protein] reductase: PVT67_06300, fabG (PVT67_09220), fabG (PVT67_09780); [acyl-carrier-protein] S-malonyltransferase: fabD.
L-Aspartate <=> Oxaloacetate. L-Aspartate + 2-Oxoglutarate <=> Oxaloacetate + L-Glutamate (R00355, EC 2.6.1.1). Catalysed by aspartate aminotransferase: PVT67_09650.
Oxaloacetate <=> Phosphoenolpyruvate. ATP + Oxaloacetate <=> ADP + Phosphoenolpyruvate + CO2 (R00341, EC 4.1.1.49). Catalysed by phosphoenolpyruvate carboxykinase (ATP): pckA (PVT67_01180).
Pyruvate <=> Phosphoenolpyruvate. ATP + Pyruvate + H2O <=> AMP + Phosphoenolpyruvate + Orthophosphate (R00199, EC 2.7.9.2). Catalysed by pyruvate, water dikinase: ppsA (PVT67_08245).
Pyruvate <=> Phosphoenolpyruvate. ATP + Pyruvate <=> ADP + Phosphoenolpyruvate (R00200, EC 2.7.1.40). Catalysed by pyruvate kinase: pyk (PVT67_07975).
Pyruvate <=> Acetyl-CoA. Pyruvate + CoA + NAD+ <=> Acetyl-CoA + CO2 + NADH + H+ (R00209, EC 1.2.1.104). Catalysed by pyruvate dehydrogenase E1 component subunit alpha: pdhA (PVT67_10915); pyruvate dehydrogenase E1 component subunit beta: PVT67_10910; pyruvate dehydrogenase E1 component: aceE (PVT67_02340); dihydrolipoyl dehydrogenase: lpdA; pyruvate dehydrogenase E2 component (dihydrolipoyllysine-residue acetyltransferase): aceF (PVT67_02345), PVT67_10905.
4-Coumarate <=> 4-Hydroxystyrene. 4-Coumarate <=> 4-Hydroxystyrene + CO2 (R02952, EC 4.1.1.102). Catalysed by flavin prenyltransferase: PVT67_03330.
Sinapyl alcohol <=> Syringyl lignin (R03919, EC 1.11.1.21). Catalysed by catalase-peroxidase: katG (PVT67_17235).
L-Tyrosine <=> 3,4-Dihydroxy-L-phenylalanine. L-Tyrosine + Oxygen <=> 3,4-Dihydroxy-L-phenylalanine + H2O (R00731, EC 1.14.18.1). Catalysed by tyrosinase: PVT67_14890.
L-Tyrosine <=> 3-(4-Hydroxyphenyl)pyruvate. L-Tyrosine + 2-Oxoglutarate <=> 3-(4-Hydroxyphenyl)pyruvate + L-Glutamate (R00734, EC 2.6.1.1, 2.6.1.9). Catalysed by aspartate aminotransferase: PVT67_09650; histidinol-phosphate aminotransferase: hisC.
Tyramine <=> Dopamine. Tyramine + Oxygen + NADH + H+ <=> Dopamine + NAD+ + H2O (R02383, EC 1.14.18.1). Catalysed by tyrosinase: PVT67_14890.
Coniferyl alcohol <=> Guaiacyl lignin (R02596, EC 1.11.1.21). Catalysed by catalase-peroxidase: katG.
4-Coumaryl alcohol <=> p-Hydroxyphenyl lignin (R04007, EC 1.11.1.21). Catalysed by catalase-peroxidase: katG.
Dimethylallyl diphosphate <=> tRNA containing 6-isopentenyladenosine. Dimethylallyl diphosphate + tRNA adenine <=> Diphosphate + tRNA containing 6-isopentenyladenosine (R01122, EC 2.5.1.75). Catalysed by tRNA dimethylallyltransferase: miaA (PVT67_15220).
Dimethylallyl diphosphate <=> 1-Hydroxy-2-methyl-2-butenyl 4-diphosphate. Dimethylallyl diphosphate + 2 Oxidized ferredoxin + H2O <=> 1-Hydroxy-2-methyl-2-butenyl 4-diphosphate + 2 Reduced ferredoxin + 2 H+ (R08210, EC 1.17.7.4). Catalysed by 4-hydroxy-3-methylbut-2-en-1-yl diphosphate reductase: ispH.
Menaquinone <=> Menaquinol. Menaquinone + H+ + NADH <=> Menaquinol + NAD+ (R02964, EC 1.6.5.2). Catalysed by NAD(P)H dehydrogenase (quinone): PVT67_06505.
Phylloquinol <=> Phylloquinone. Phylloquinone + NADH + H+ <=> Phylloquinol + NAD+ (R03816, EC 1.6.5.2). Catalysed by NAD(P)H dehydrogenase (quinone): PVT67_06505.
L-Valine <=> 3-Methyl-2-oxobutanoic acid. L-Valine + Pyruvate <=> 3-Methyl-2-oxobutanoic acid + L-Alanine (R01215, EC 2.6.1.66). Catalysed by alanine-synthesizing transaminase: PVT67_08105.
L-Valine <=> 3-Methyl-2-oxobutanoic acid. L-Valine + H2O + NAD+ <=> 3-Methyl-2-oxobutanoic acid + Ammonia + NADH + H+ (R01434, EC 1.4.1.9). Catalysed by leucine dehydrogenase: PVT67_08380.
L-Isoleucine <=> (S)-3-Methyl-2-oxopentanoic acid. L-Isoleucine + NAD+ + H2O <=> (S)-3-Methyl-2-oxopentanoic acid + Ammonia + NADH + H+ (R02196, EC 1.4.1.9). Catalysed by leucine dehydrogenase: PVT67_08380.
2-Oxoglutarate <=> Succinyl-CoA. 2-Oxoglutarate + CoA + NAD+ <=> Succinyl-CoA + CO2 + NADH + H+ (R08549, EC 1.2.1.105). Catalysed by 2-oxoglutarate dehydrogenase E1 component: PVT67_07485; dihydrolipoyl dehydrogenase: lpdA; 2-oxoglutarate dehydrogenase E2 component (dihydrolipoamide succinyltransferase): odhB (PVT67_07490).
L-Glutamate <=> 2-Oxoglutarate. 2 L-Glutamate + NADP+ <=> L-Glutamine + 2-Oxoglutarate + NADPH + H+ (R00114, EC 1.4.1.13). Catalysed by glutamate synthase (NADPH) large chain: gltB (PVT67_14320); glutamate synthase (NADPH) small chain: PVT67_14325.
L-Glutamate <=> L-Glutamyl 5-phosphate. ATP + L-Glutamate <=> ADP + L-Glutamyl 5-phosphate (R00239, EC 2.7.2.11). Catalysed by glutamate 5-kinase: proB (PVT67_06235), proB (PVT67_08090).
L-Glutamate <=> N-Acetyl-L-glutamate. Acetyl-CoA + L-Glutamate <=> CoA + N-Acetyl-L-glutamate (R00259, EC 2.3.1.1). Catalysed by argininosuccinate lyase / amino-acid N-acetyltransferase: argH.
N-Acetyl-L-glutamate <=> N-Acetyl-L-glutamate 5-phosphate. ATP + N-Acetyl-L-glutamate <=> ADP + N-Acetyl-L-glutamate 5-phosphate (R02649, EC 2.7.2.8). Catalysed by acetylglutamate kinase: argB (PVT67_16775).
Uroporphyrinogen I <=> Coproporphyrinogen I. Uroporphyrinogen I <=> Coproporphyrinogen I + 4 CO2 (R04972, EC 4.1.1.37). Catalysed by uroporphyrinogen decarboxylase: hemE.
Heme <=> Heme O. Heme + H2O + trans,trans-Farnesyl diphosphate <=> Heme O + Diphosphate (R07411, EC 2.5.1.141). Catalysed by heme o synthase: cyoE (PVT67_00870), cyoE (PVT67_09375).
Heme O <=> Heme A. Heme O + H2O + 2 Acceptor <=> Heme A + 2 Reduced acceptor (R07412, EC 1.17.99.9). Catalysed by heme a synthase: PVT67_00865.
3-Phospho-D-glycerate <=> 3-Phospho-D-glyceroyl phosphate. ATP + 3-Phospho-D-glycerate <=> ADP + 3-Phospho-D-glyceroyl phosphate (R01512, EC 2.7.2.3). Catalysed by phosphoglycerate kinase: PVT67_15935.
3-Phospho-D-glycerate <=> 3-Phosphonooxypyruvate. 3-Phospho-D-glycerate + NAD+ <=> 3-Phosphonooxypyruvate + NADH + H+ (R01513, EC 1.1.1.95). Catalysed by D-3-phosphoglycerate dehydrogenase / 2-oxoglutarate reductase: PVT67_11525, serA (PVT67_15875).
L-Serine <=> Pyruvate. L-Serine <=> Pyruvate + Ammonia (R00220, EC 4.3.1.17, 4.3.1.19). Catalysed by L-serine dehydratase: PVT67_07745; threonine dehydratase: ilvA (PVT67_08365).
L-Serine <=> O-Phospho-L-serine. O-Phospho-L-serine + H2O <=> L-Serine + Orthophosphate (R00582, EC 3.1.3.3). Catalysed by phosphoserine phosphatase: serB (PVT67_14825).
O-Phospho-L-serine <=> 3-Phosphonooxypyruvate. O-Phospho-L-serine + 2-Oxoglutarate <=> 3-Phosphonooxypyruvate + L-Glutamate (R04173, EC 2.6.1.52). Catalysed by phosphoserine aminotransferase: serC (PVT67_09720).
L-Cystathionine <=> L-Cysteine. L-Cystathionine + H2O <=> L-Cysteine + Ammonia + 2-Oxobutanoate (R01001, EC 4.4.1.1). Catalysed by cystathionine gamma-lyase / homocysteine desulfhydrase: PVT67_04235.
L-Homocysteine <=> L-Methionine. 5-Methyltetrahydrofolate + L-Homocysteine <=> Tetrahydrofolate + L-Methionine (R00946, EC 2.1.1.13). Catalysed by 5-methyltetrahydrofolate--homocysteine methyltransferase: metH (PVT67_07825).
2-(2'-Methylthio)ethylmalic acid <=> 3-(2'-Methylthio)ethylmalic acid (R08620, EC 4.2.1.170). Catalysed by 3-isopropylmalate/(R)-2-methylmalate dehydratase large subunit: leuC.
2-Oxo-5-methylthiopentanoic acid <=> Homomethionine. 2-Oxo-5-methylthiopentanoic acid + L-Amino acid <=> Homomethionine + 2-Oxo acid (R08622, EC 2.6.1.-). Catalysed by branched-chain amino acid aminotransferase: PVT67_04345, PVT67_08355.
L-Homocysteine <=> L-Methionine. 5-Methyltetrahydropteroyltri-L-glutamate + L-Homocysteine <=> Tetrahydropteroyltri-L-glutamate + L-Methionine (R04405, EC 2.1.1.14). Catalysed by 5-methyltetrahydropteroyltriglutamate--homocysteine methyltransferase: metE (PVT67_16920).
2-Phospho-D-glycerate <=> Phosphoenolpyruvate. 2-Phospho-D-glycerate <=> Phosphoenolpyruvate + H2O (R00658, EC 4.2.1.11). Catalysed by enolase 1/2/3: eno (PVT67_04100).
2-Phospho-D-glycerate <=> 3-Phospho-D-glycerate (R01518, EC 5.4.2.12). Catalysed by 2,3-bisphosphoglycerate-independent phosphoglycerate mutase: gpmM (PVT67_17700).
Ammonia <=> L-Glutamine. L-Glutamine + H2O <=> L-Glutamate + Ammonia (R00256, EC 3.5.1.2, 6.3.5.5). Catalysed by glutaminase: glsB (PVT67_12565); carbamoyl-phosphate synthase large subunit: carB; carbamoyl-phosphate synthase small subunit: carA.
L-Proline <=> (S)-1-Pyrroline-5-carboxylate. L-Proline + NAD+ <=> (S)-1-Pyrroline-5-carboxylate + NADH + H+ (R01248, EC 1.5.1.2). Catalysed by pyrroline-5-carboxylate reductase: proC (PVT67_02715).
L-Proline <=> (S)-1-Pyrroline-5-carboxylate. L-Proline + NADP+ <=> (S)-1-Pyrroline-5-carboxylate + NADPH + H+ (R01251, EC 1.5.1.2). Catalysed by pyrroline-5-carboxylate reductase: proC.
L-Proline <=> (S)-1-Pyrroline-5-carboxylate. L-Proline + Quinone <=> (S)-1-Pyrroline-5-carboxylate + Hydroquinone (R01253, EC 1.5.5.2). Catalysed by RHH-type transcriptional regulator, proline utilization regulon repressor / proline dehydrogenase / delta 1-pyrroline-5-carboxylate dehydrogenase: putA (PVT67_13945).
Links Triacylglycerol and 1,2-Diacyl-sn-glycerol. Triacylglycerol + H2O <=> 1,2-Diacyl-sn-glycerol + Fatty acid (R02250, EC 3.1.1.3). Catalysed by triacylglycerol lipase: PVT67_02975.
Phosphatidate <=> CDP-diacylglycerol. CDP-diacylglycerol + H2O <=> CMP + Phosphatidate (R01797, EC 3.6.1.26). Catalysed by CDP-diacylglycerol pyrophosphatase: PVT67_13180.
CDP-diacylglycerol <=> Phosphatidylserine. CDP-diacylglycerol + L-Serine <=> CMP + Phosphatidylserine (R01800, EC 2.7.8.8). Catalysed by CDP-diacylglycerol---serine O-phosphatidyltransferase: pssA (PVT67_14935).
Phosphatidylserine <=> Phosphatidylethanolamine. Phosphatidylserine <=> Phosphatidylethanolamine + CO2 (R02055, EC 4.1.1.65). Catalysed by phosphatidylserine decarboxylase: asd (PVT67_15300).
Phosphatidate <=> CDP-diacylglycerol. CTP + Phosphatidate <=> Diphosphate + CDP-diacylglycerol (R01799, EC 2.7.7.41). Catalysed by phosphatidate cytidylyltransferase: PVT67_12695.
Phosphatidate <=> 1-Acyl-sn-glycerol 3-phosphate. Phosphatidate + CoA <=> 1-Acyl-sn-glycerol 3-phosphate + Acyl-CoA (R02241, EC 2.3.1.51). Catalysed by 1-acyl-sn-glycerol-3-phosphate acyltransferase: PVT67_13820.
Phosphatidylcholine <=> 1,2-Diacyl-sn-glycerol. Phosphatidylcholine + H2O <=> 1,2-Diacyl-sn-glycerol + Choline phosphate (R01312, EC 3.1.4.3). Catalysed by phospholipase C: PVT67_15270.

The pathway described above: Biosynthesis of secondary metabolites - Gallaecimonas kandeliae
KEGG pathway gkn01110
